Mb_iAF692 (ankueken/concordant_complexes): Glutamine Metabolism
Organism: an organism or community that the file does not name
7 reactions and 13 genes.

1. NAD synthase nh3, EC 6.3.1.5, 6.3.5.1
   ATP + Deamino NAD + Ammonium => AMP + H + NAD+ + Diphosphate  (cytosol)
   Genes: MBd3162 or MBd1052
   Note: PROTEIN_ASSOCIATION: NadE
PROTEIN_CLASS: 6.3.1.5

2. glutamine synthetase, EC 6.3.1.2
   ATP + L Glutamate + Ammonium => ADP + L Glutamine + H + Phosphate  (cytosol)
   Genes: MBd1772 or MBd4690
   Note: PROTEIN_ASSOCIATION: GlnA
PROTEIN_CLASS: 6.3.1.2

3. glutamyl tRNA Gln amidotransferase, EC 6.3.5.7
   ATP + L Glutamine + L Glutamyl tRNA Gln + H2O => ADP + L Glutaminyl tRNA Gln + L Glutamate + H + Phosphate  (cytosol)
   Genes: MBd4054 and (MBd4055 or MBd0971) and MBd4053
   Note: PROTEIN_ASSOCIATION: ( GatA1 and GatB1 and GatC1 )
PROTEIN_CLASS:

4. Glutamyl tRNA synthetase, EC 6.1.1, 6.1.1.17, 6.1.1.24
   ATP + L Glutamate + tRNA Glu R => AMP + L Glutamyl tRNA Glu + Diphosphate  (cytosol)
   Genes: MBd3570
   Note: PROTEIN_ASSOCIATION: GluX
PROTEIN_CLASS: 6.1.1.17

5. Glutamyl tRNA synthetase Gln
   ATP + L Glutamate + tRNA Gln R => AMP + L Glutamyl tRNA Gln + Diphosphate  (cytosol)
   Genes: MBd3570
   Note: PROTEIN_ASSOCIATION: GluX
PROTEIN_CLASS: 6.1.1.17

6. GMP synthase, EC 6.3.5.2
   ATP + L Glutamine + H2O + Xanthosine 5 phosphate => AMP + L Glutamate + GMP + 2 H + Diphosphate  (cytosol)
   Genes: MBd4526 or MBd4955 or MBd2779 or MBd2739
   Note: PROTEIN_ASSOCIATION: GuaA
PROTEIN_CLASS: 6.3.5.2

7. NAD synthase glutamine hydrolysing, EC 6.3.5.1
   ATP + Deamino NAD + L Glutamine + H2O => AMP + L Glutamate + H + NAD+ + Diphosphate  (cytosol)
   Genes: MBd3162 or MBd1052
   Note: PROTEIN_ASSOCIATION: NadE
PROTEIN_CLASS: 6.3.5.1

Genes: MBd1772, MBd4690, MBd4054, MBd4055, MBd0971, MBd4053, MBd3570, MBd4526, MBd4955, MBd2779, MBd2739, MBd3162, MBd1052